One subsystem of 546275.3 (emmamglass/ProbioticsAndWomensHealth), a genome-scale metabolic model of Fusobacterium periodonticum ATCC 33693: 6 reactions and 1 gene.
The model file names no subsystems; reactions are grouped by the subsystem or pathway that their identifiers have in BiGG, VMH, KEGG or MetaCyc, so a group may be only a fragment of its pathway.
Gene identifiers with a prefix, such as fhw:RN87_02000, appear to be sequence matches in KEGG and can belong to other species.

- 2-(2'-Methylthio)ethylmalate ⇌ 3-(2'-Methylthio)ethylmalate in the cytosol. 2-(2'-methylthio)ethylmalate hydroxymutase (EC 5.4.4.-), encoded by fhw:RN87_02000.
- 2-(7'-Methylthio)heptylmalate ⇌ 3-(7'-Methylthio)heptylmalate in the cytosol. 2-(3'-methylthio)heptylmalate hydroxymutase (EC 5.4.4.-), encoded by fhw:RN87_02000.
- 2-(4'-Methylthio)butylmalate ⇌ 3-(4'-Methylthio)butylmalate in the cytosol. 2-(3'-methylthio)butylmalate hydroxymutase (EC 5.4.4.-), encoded by fhw:RN87_02000.
- 2-(5'-Methylthio)pentylmalate ⇌ 3-(5'-Methylthio)pentylmalate in the cytosol. 2-(3'-methylthio)pentylmalate hydroxymutase (EC 5.4.4.-), encoded by fhw:RN87_02000.
- 2-(6'-Methylthio)hexylmalate ⇌ 3-(6'-Methylthio)hexylmalate in the cytosol. 2-(3'-methylthio)hexylmalate hydroxymutase (EC 5.4.4.-), encoded by fhw:RN87_02000.
- 2-(3'-Methylthio)propylmalate ⇌ 3-(3'-Methylthio)propylmalate in the cytosol. 2-(3'-methylthio)propylmalate hydroxymutase (EC 5.4.4.-), encoded by fhw:RN87_02000.

Subsystem: Glucosinolate biosynthesis